AGORA2 Cronobacter sakazakii ES713: Xenobiotics metabolism
Organism: Cronobacter sakazakii ES713
33 reactions and 38 genes.

1. alcophosphamide:NAD+ oxidoreductase
   Aldophosphamide + H+ + NADH ⇌ Alcophosphamide + NAD+  (cytosol)
   Genes: GS3_RS03800 or GS3_RS18850 or WP_004388073.1 or WP_007866174.1 or GS3_RS19550 or GS3_RS20025 or GS3_RS11635 or WP_004385373.1

2. 2-carboxybenzaldehyde dehydrogenase
   H2O + NAD+ + o-Formylbenzoic acid ⇌ 2 H+ + NADH + Phthalate  (cytosol)
   Genes: asd [WP_012126368.1] or WP_004388554.1 or GS3_RS05790

3. Cyclohexylamine:oxygen oxidoreductase (deaminating)
   Cyclohexylamine + H2O + O2 → Cyclohexanone + Hydrogen peroxide + Ammonium  (cytosol)
   Genes: GS3_RS01270 or WP_004387372.1

4. cis-3-Chloro-2-propene-1-ol:NAD+ oxidoreductase
   cis-3-Chloro-2-propene-1-ol + NAD+ ⇌ cis-3-Chloroallyl aldehyde + H+ + NADH  (cytosol)
   Genes: GS3_RS20025 or GS3_RS11635 or WP_004385373.1 or GS3_RS03800 or WP_007866174.1 or WP_004388073.1 or GS3_RS18850 or GS3_RS19550

5. Cephalosporin-C acetylhdrolase
   Cephalosporin C + H2O ⇌ Acetate + Deacetylcephalosporin C + H+  (cytosol)
   Genes: WP_004385521.1

6. 2,2-Dialkylglycine carboxylyase(amino-transferring)
   2,2-Dialkylglycine + 2 H+ + Pyruvate ⇌ L-alanine + CO2 + Dialkyl ketone  (cytosol)
   Genes: WP_004388222.1

7. Malonyl-CoA:3,4-dichloroaniline N-malonyltransferase
   3,4-Dichloroaniline + Malonyl-CoA ⇌ N-(3,4-Dichlorophenyl)-malonamate + CoA  (cytosol)
   Genes: GS3_RS18835 or WP_007848597.1

8. Dichloromethane chloride-lyase (chloride-hydrolysing)
   Dichloromethane + H2O ⇌ 2 Hydrochloric Acid + formaldehyde  (cytosol)
   Genes: GS3_RS08665 or GS3_RS04725 or WP_004388425.1

9. formaldehyde:NAD+ oxidoreductase (mycothiol-formylating)
   formaldehyde + Mycothiol + NAD+ ⇌ H+ + NADH + S-Formylmycothiol  (cytosol)
   Genes: GS3_RS05790 or WP_004388554.1 or asd [WP_012126368.1]

10. 5,6-dihydro-5-fluorouracil amidohydrolase
   5,6-Dihydro-5-fluorouracil + H2O ⇌ alpha-Fluoro-beta-ureidopropionic acid + H+  (cytosol)
   Genes: GS3_RS18810

11. 5-deoxy-5-fluorocytidine aminohydrolase
   5-Deoxy-5-fluorocytidine + H2O + H+ ⇌ 5-Deoxy-5-fluorouridine + Ammonium  (cytosol)
   Genes: GS3_RS14690

12. ATP:5-fluorodeoxyuridine 5-phosphotransferase
   5-Fluorodeoxyuridine + ATP ⇌ 5-Fluorodeoxyuridine monophosphate + ADP  (cytosol)
   Genes: WP_004387920.1

13. fluoroacetaldehyde:L-threonine aldehydetransferase
   Fluoroacetaldehyde + L-threonine ⇌ 4-Fluoro-L-threonine + Acetaldehyde  (cytosol)
   Genes: WP_004385963.1

14. 5-fluorouridine monophosphate:diphosphate phospho-alpha-D-ribosyl-transferase
   5-Fluorouracil + H+ + 5-Phospho-alpha-D-ribose 1-diphosphate ⇌ 5-Fluorouridine monophosphate + Diphosphate  (cytosol)
   Genes: GS3_RS02340 or purF [WP_004386646.1]

15. ATP:guanidinoethyyl-methyl-phosphate phosphotransferase
   ATP + Guanidinoethyl methyl phosphate ⇌ ADP + H+ + N-Phosphoguanidinoethyl methyl phosphate  (cytosol)
   Genes: GS3_RS01615

16. Trichloroethanol:NAD+ Oxidoreductase, EC 1.1.1.1
   Chloral Hydrate + H+ + NADH → Trichloroethanol + H2O + NAD+  (cytosol)
   Genes: GS3_RS03800 or WP_004388073.1 or WP_007866174.1 or GS3_RS18850 or GS3_RS19550 or GS3_RS20025 or GS3_RS11635 or WP_004385373.1

17. 4-Hydroxymethylsalicylaldehyde: NAD+ Oxidoreductase
   2-Hydroxy-4-hydroxymethyl-benzaldehyde + H2O + NAD+ ⇌ 4-Hydroxymethylsalicylate + 2 H+ + NADH  (cytosol)
   Genes: asd [WP_012126368.1] or WP_004388554.1 or GS3_RS05790

18. 1-Hydroxy-2-naphthaldehyde: NAD+ Oxidoreductase
   1-Hydroxy-2-naphthaldehyde + H2O + NAD+ ⇌ 1-Hydroxy-2-naphthoate + 2 H+ + NADH  (cytosol)
   Genes: asd [WP_012126368.1] or WP_004388554.1 or GS3_RS05790

19. 2-hydroxy-6-oxocyclohexane-1-carbonyl-CoA hydrolase (decyclizing)
   6-Oxo-2-hydroxycyclohexane-1-carboxyl-CoA + H2O ⇌ 3-Hydroxypimelyl-CoA + H+  (cytosol)
   Genes: GS3_RS11785 or WP_004387459.1 or WP_012561110.1 or GS3_RS02910

20. 4-hydroxy-5-phenyltetrahydro-1,3-oxazin-2-one:NAD+ oxidoreductase
   4-Hydroxy-5-phenyltetrahydro-1,3-oxazin-2-one + NAD+ ⇌ 5-Phenyl-1,3-oxazinane-2,4-dione + H+ + NADH  (cytosol)
   Genes: GS3_RS20025 or GS3_RS11635 or WP_004385373.1 or GS3_RS03800 or WP_004388073.1 or WP_007866174.1 or GS3_RS18850 or GS3_RS19550

21. 3-Isopropylbut-3-enoyl-CoA thioesterase
   3-Isopropylbut-3-enoyl-CoA + H2O ⇌ 3-Isopropylbut-3-enoic acid + CoA + 2 H+  (cytosol)
   Genes: GS3_RS02910 or WP_012561110.1 or GS3_RS11785 or WP_004387459.1

22. 2-Ketocyclohexane-1-carboxyl-CoA Hydrolase
   2-Oxocyclohexane-1-carbonyl-CoA + H2O ⇌ 2 H+ + Pimeloyl-CoA  (cytosol)
   Genes: GS3_RS11785 or WP_004387459.1 or WP_012561110.1 or GS3_RS02910

23. ATP:5-methyldeoxycytidine-5-phosphate phosphotransferase
   ATP + Deoxy-5-methylcytidylate ⇌ 5-Methyldeoxycytidine diphosphate + ADP  (cytosol)
   Genes: pyrH [WP_004386137.1]

24. 3-Methylsalicylaldehyde: NAD+ Oxidoreductase
   H2O + 2-Hydroxy-3-methylbenzaldehyde + NAD+ ⇌ 3-Methylsalicylate + 2 H+ + NADH  (cytosol)
   Genes: WP_004388554.1 or asd [WP_012126368.1] or GS3_RS05790

25. 1-Naphthaldehyde: NAD+ Oxidoreductase
   1-Naphthaldehyde + H2O + NAD+ ⇌ alpha-Naphthoic acid + 2 H+ + NADH  (cytosol)
   Genes: GS3_RS05790 or WP_004388554.1 or asd [WP_012126368.1]

26. 2-Naphthaldehyde: NAD+ Oxidoreductase
   2-Naphthaldehyde + H2O + NAD+ ⇌ beta-Naphthoic acid + 2 H+ + NADH  (cytosol)
   Genes: WP_004388554.1 or asd [WP_012126368.1] or GS3_RS05790

27. Penicillin hydrolase
   H2O + Penicillin ⇌ H+ + Penicilloic acid  (cytosol)
   Genes: GS3_RS18810

28. Pentanamide amidohydrolase
   H2O + Pentanamide ⇌ Valeric Acid + Ammonium  (cytosol)
   Genes: GS3_RS19155 or WP_015386709.1

29. Penicillin G Hydrolase
   H2O + Penicillin G → Benzylpenicilloic acid + H+  (cytosol)
   Genes: GS3_RS18810

30. 2-phenyl-1,3-propanediol monocarbamate:NAD+ oxidoreductase
   2-Phenyl-1,3-propanediol monocarbamate + NAD+ ⇌ 3-Carbamoyl-2-phenylpropionaldehyde + H+ + NADH  (cytosol)
   Genes: GS3_RS20025 or GS3_RS11635 or WP_004385373.1 or GS3_RS03800 or GS3_RS18850 or WP_007866174.1 or WP_004388073.1 or GS3_RS19550

31. trans-3-Chloro-2-propene-1-ol:NAD+ oxidoreductase
   NAD+ + trans-3-Chloro-2-propene-1-ol ⇌ H+ + NADH + trans-3-Chloroallyl aldehyde  (cytosol)
   Genes: GS3_RS18850 or WP_004388073.1 or WP_007866174.1 or GS3_RS19550 or GS3_RS03800 or WP_004385373.1 or GS3_RS20025 or GS3_RS11635

32. 6-thioinosine 5-monophosphate:NAD+ oxidoreductase
   6-Thioinosine 5-monophosphate + H2O + NAD+ ⇌ 6-Thioxanthine 5-monophosphate + H+ + NADH  (cytosol)
   Genes: guaB [WP_004386985.1] or WP_015387199.1

33. ATP:viomycin O-phosphotransferase
   ATP + Viomycin ⇌ ADP + H+ + O-Phosphoviomycin  (cytosol)
   Genes: CsakCS931_RS18305 [WP_004388588.1] or GS3_RS07500

Genes: GS3_RS03800, GS3_RS18850, WP_004388073.1, WP_007866174.1, GS3_RS19550, GS3_RS20025, GS3_RS11635, WP_004385373.1, asd, WP_004388554.1, GS3_RS05790, GS3_RS01270, WP_004387372.1, WP_004385521.1, WP_004388222.1, GS3_RS18835, WP_007848597.1, GS3_RS08665, GS3_RS04725, WP_004388425.1, GS3_RS18810, GS3_RS14690, WP_004387920.1, WP_004385963.1, GS3_RS02340, purF, GS3_RS01615, GS3_RS11785, WP_004387459.1, WP_012561110.1, GS3_RS02910, pyrH, GS3_RS19155, WP_015386709.1, guaB, WP_015387199.1, CsakCS931_RS18305, GS3_RS07500